Path2Models BMID000000142193: Phosphonate and phosphinate metabolism
Organism: Streptococcus pneumoniae SPN994039
2 reactions and 2 genes.
The model assigns no subsystems; reactions are grouped by the KEGG pathway of their KEGG reaction, so a group may be only a fragment of its pathway. Arrows are two-way because the pipeline did not curate directions.

1. phosphoenolpyruvate 2,3-phosphonomutase (MNXR57192_i), EC 5.4.2.9
   H(+) + phosphoenolpyruvate <-> 3-phosphonatopyruvate  (intracellular)
   Genes: SPN994039_09530

2. Phosphonoacetate phosphonohydrolase (MNXR6705_i), EC 3.11.1.2
   H2O + hydrogen phosphonatoacetate(2-) <-> H(+) + acetate + phosphate  (intracellular)
   Genes: SPN994039_13940